Homo sapiens (RyanYip-Kat/scCompass): CYP Metabolism
Organism: Homo sapiens
15 reactions and 16 genes.

reaction | equation | compartment | EC | gene rule | PMID
4-Nitrophenol Sulfotransferase | 4nph c + 3'-Phosphoadenylyl sulfate → 4nphsf c + H+ + Adenosine 3',5'-bisphosphate | cytosol | - | SULT1A3 or SULT1A1 or SULT1A1 or SULT1A2 or SULT1A2 or SULT1A1 or SULT1A3 or SULT1A3 or SULT1A1 or SULT1A1 | -
Fatty acid omega-hydroxylase | Dodecanoate (n-C12:0) + H+ + NADPH + O2 → H2O + NADP+ + Whddca c | cytosol | - | CYP4A11 | -
Fatty acid omega-hydroxylase | H+ + NADPH + O2 + Tetradecanoate (n-C14:0) → H2O + NADP+ + Whttdca c | cytosol | - | CYP4A11 | -
Fatty acid omega-hydroxylase | H+ + Hexadecanoate (n-C16:0) + NADPH + O2 → H2O + NADP+ + Whhdca c | cytosol | 1.14.13. | CYP4A11 | -
Cytochrome P450 2A6 | Coumarin c + H+ + NADPH + O2 → H2O + Hcoumarin c + NADP+ | cytosol | - | CYP2A13 or CYP2A6 | -
Cytochrome P450 2C18 | Antipyrene c + H+ + NADPH + 0.5 O2 → Dmantipyrine c + Methanol + NADP+ | cytosol | - | CYP2C18 | -
Cytochrome P450 2C19 | H+ + NADPH + O2 + Omeprazole c → 5homeprazole c + H2O + NADP+ | cytosol | - | CYP2C19 | -
Cytochrome P450 2C8 | H+ + NADPH + O2 + Taxol c → H2O + Htaxol c + NADP+ | cytosol | - | CYP2C8 or CYP2C8 | -
Cytochrome P450 2C9 | H+ + NADPH + O2 + Tolbutamide c → 4mtolbutamide c + H2O + NADP+ | cytosol | - | CYP2C9 | -
Cytochrome P450 2D6 | Debrisoquine c + H+ + NADPH + O2 → 4hdebrisoquine c + H2O + NADP+ | cytosol | - | CYP2D6 | -
Cytochrome P450 2E1 | 4nph c + H+ + NADPH + O2 → 24nph c + H2O + NADP+ | cytosol | - | CYP2E1 | -
Cytochrome P450 2F1 | H+ + NADPH + Npthl c + O2 → H2O + NADP+ + Onpthl c | cytosol | - | CYP2F1 | -
Cytochrome P450 3A4 | H+ + NADPH + Nifedipine c + O2 → H2O + Hnifedipine c + NADP+ | cytosol | - | CYP3A4 | -
Cytochrome P450 3A5 | Aflatoxin c + H+ + NADPH + O2 → Eaflatoxin c + H2O + NADP+ | cytosol | - | CYP3A5 | -
Cytochrome p450 4F12/4F2 | Ebastine c + H+ + NADPH + O2 → Ebastineoh c + H2O + NADP+ | endoplasmic reticulum | - | CYP4F12 | -

Genes: SULT1A3, SULT1A1, SULT1A2, CYP4A11, CYP2A13, CYP2A6, CYP2C18, CYP2C19, CYP2C8, CYP2C9, CYP2D6, CYP2E1, CYP2F1, CYP3A4, CYP3A5, CYP4F12